One subsystem of S1SBMLmodel (Benjamin-Reyes-S/MitoCore-curation-workflow), a genome-scale metabolic model of Homo sapiens: 3 reactions and 13 genes.

1. PCFLOPm phosphatidylcholine flippase
   H2O [cytosol] + ATP [cytosol] + Phosphatidylcholine [cytosol] -> H [cytosol] + ADP [cytosol] + Orthophosphate [cytosol] + Phosphatidylcholine [mitochondrion]
   Genes: (ATP8A1 and CDC50A) or (ATP8A1 and CDC50B) or (ATP8B2 and CDC50A) or (ATP8B2 and CDC50B) or (ATP8B1 and CDC50A) or (ATP8B1 and CDC50B) or (ATP8B4 and CDC50A) or (ATP8B4 and CDC50B) or (ATP9A and CDC50A) or (ATP9A and CDC50B) or (ATP9B and CDC50A) or (ATP9B and CDC50B) or (ATP10A and CDC50A) or (ATP10A and CDC50B) or (ATP10D and CDC50A) or (ATP10D and CDC50B) or (ATP11A and CDC50A) or (ATP11A and CDC50B) or (ATP11B and CDC50A) or (ATP11B and CDC50B) or (ATP11C and CDC50A) or (ATP11C and CDC50B)

2. PSFLIPm phosphatidylserine flippase
   H2O [cytosol] + ATP [cytosol] + Phosphatidylserine [cytosol] -> H [cytosol] + ADP [cytosol] + Orthophosphate [cytosol] + Phosphatidylserine [mitochondrion]
   Genes: (ATP8A1 and CDC50A) or (ATP8A1 and CDC50B) or (ATP8B2 and CDC50A) or (ATP8B2 and CDC50B) or (ATP8B1 and CDC50A) or (ATP8B1 and CDC50B) or (ATP8B4 and CDC50A) or (ATP8B4 and CDC50B) or (ATP9A and CDC50A) or (ATP9A and CDC50B) or (ATP9B and CDC50A) or (ATP9B and CDC50B) or (ATP10A and CDC50A) or (ATP10A and CDC50B) or (ATP10D and CDC50A) or (ATP10D and CDC50B) or (ATP11A and CDC50A) or (ATP11A and CDC50B) or (ATP11B and CDC50A) or (ATP11B and CDC50B) or (ATP11C and CDC50A) or (ATP11C and CDC50B)

3. PEFLIPm phosphatidylethanolamine flippase
   H2O [cytosol] + ATP [cytosol] + Phosphatidylethanolamine [cytosol] -> H [cytosol] + ADP [cytosol] + Orthophosphate [cytosol] + Phosphatidylethanolamine [mitochondrion]
   Genes: (ATP8A1 and CDC50A) or (ATP8A1 and CDC50B) or (ATP8B2 and CDC50A) or (ATP8B2 and CDC50B) or (ATP8B1 and CDC50A) or (ATP8B1 and CDC50B) or (ATP8B4 and CDC50A) or (ATP8B4 and CDC50B) or (ATP9A and CDC50A) or (ATP9A and CDC50B) or (ATP9B and CDC50A) or (ATP9B and CDC50B) or (ATP10A and CDC50A) or (ATP10A and CDC50B) or (ATP10D and CDC50A) or (ATP10D and CDC50B) or (ATP11A and CDC50A) or (ATP11A and CDC50B) or (ATP11B and CDC50A) or (ATP11B and CDC50B) or (ATP11C and CDC50A) or (ATP11C and CDC50B)

Subsystem: Mitochondrial transport - lipids